Pathway: Nucleotide metabolism - Streptomyces sp. VN1
KEGG pathway strv01232
Organism: Streptomyces sp. VN1 (Prokaryotes > Bacteria > Actinomycetota > Streptomyces)
Derived from the reference map by orthology, which does not show that the pathway is active here.
Only part of this genome's gene assignments is listed here.
Class: Pathway map

## Reactions
  Adenosine => Inosine. Adenosine + H2O <=> Inosine + Ammonia (R01560, EC 3.5.4.4). Catalysed by adenosine deaminase: EZV63_02855; purine-nucleoside/S-methyl-5'-thioadenosine phosphorylase / adenosine deaminase: pgeF (EZV63_08560).
  Inosine <=> Hypoxanthine. Inosine + Orthophosphate <=> Hypoxanthine + alpha-D-Ribose 1-phosphate (R01863, EC 2.4.2.1). Catalysed by purine-nucleoside/S-methyl-5'-thioadenosine phosphorylase / adenosine deaminase: pgeF.
  Xanthosine 5'-phosphate => GMP. ATP + Xanthosine 5'-phosphate + Ammonia <=> AMP + Diphosphate + GMP (R01230, EC 6.3.5.2). Catalysed by GMP synthase (glutamine-hydrolysing): guaA (EZV63_22260).
  Xanthosine 5'-phosphate => GMP. ATP + Xanthosine 5'-phosphate + L-Glutamine + H2O <=> AMP + Diphosphate + GMP + L-Glutamate (R01231, EC 6.3.5.2). Catalysed by GMP synthase (glutamine-hydrolysing): guaA.
  Guanosine <=> Guanine. Guanosine + Orthophosphate <=> Guanine + alpha-D-Ribose 1-phosphate (R02147, EC 2.4.2.1). Catalysed by purine-nucleoside/S-methyl-5'-thioadenosine phosphorylase / adenosine deaminase: pgeF.
  Hypoxanthine => IMP. IMP + Diphosphate <=> Hypoxanthine + 5-Phospho-alpha-D-ribose 1-diphosphate (R01132, EC 2.4.2.8). Catalysed by hypoxanthine phosphoribosyltransferase: hpt (EZV63_19870).
  Guanine => GMP. GMP + Diphosphate <=> Guanine + 5-Phospho-alpha-D-ribose 1-diphosphate (R01229, EC 2.4.2.8). Catalysed by hypoxanthine phosphoribosyltransferase: hpt.
  Uracil => UMP. UMP + Diphosphate <=> Uracil + 5-Phospho-alpha-D-ribose 1-diphosphate (R00966, EC 2.4.2.9). Catalysed by uracil phosphoribosyltransferase: EZV63_16905; pyrimidine operon attenuation protein / uracil phosphoribosyltransferase: pyrR (EZV63_05645).
  Cytidine => Uridine. Cytidine + H2O <=> Uridine + Ammonia (R01878, EC 3.5.4.5). Catalysed by cytidine deaminase: EZV63_22755.
  Deoxycytidine => Deoxyuridine. Deoxycytidine + H2O <=> Deoxyuridine + Ammonia (R02485, EC 3.5.4.5). Catalysed by cytidine deaminase: EZV63_22755.
  Adenosine <=> Adenine. Adenosine + Orthophosphate <=> Adenine + alpha-D-Ribose 1-phosphate (R01561, EC 2.4.2.1). Catalysed by purine-nucleoside/S-methyl-5'-thioadenosine phosphorylase / adenosine deaminase: pgeF.
  Xanthine => Xanthosine 5'-phosphate. Xanthosine 5'-phosphate + Diphosphate <=> Xanthine + 5-Phospho-alpha-D-ribose 1-diphosphate (R02142, EC 2.4.2.8). Catalysed by hypoxanthine phosphoribosyltransferase: hpt.
  XTP => Xanthosine 5'-phosphate. XTP + H2O <=> Xanthosine 5'-phosphate + Diphosphate (R02720, EC 3.6.1.66). Catalysed by XTP/dITP diphosphohydrolase: rdgB (EZV63_12880).
  dITP => 2'-Deoxyinosine 5'-phosphate. dITP + H2O <=> 2'-Deoxyinosine 5'-phosphate + Diphosphate (R03531, EC 3.6.1.66). Catalysed by XTP/dITP diphosphohydrolase: rdgB.
  Deoxyadenosine => Deoxyinosine. Deoxyadenosine + H2O <=> Deoxyinosine + Ammonia (R02556, EC 3.5.4.4). Catalysed by adenosine deaminase: EZV63_02855.
